Aminosugar metabolism in Faecalibacterium prausnitzii M21/2
Subsystem of Faecalibacterium prausnitzii M21/2 (cgj-tang/MAMBO_MCMC_run), a genome-scale metabolic model of Faecalibacterium prausnitzii M21/2. It holds 4 reactions and 6 genes.
The model file names no subsystems; reactions are grouped by the subsystem or pathway that their identifiers have in BiGG, VMH, KEGG or MetaCyc, so a group may be only a fragment of its pathway.

reaction | equation | compartment | EC | gene rule | PMID
N-acetylglucosamine 2-epimerase | N-acetyl-D-glucosamine ⇌ N-acetyl-D-mannosamine | cytosol | 5.1.3.8 | g.1374.peg.17 [g36] | -
UDP-N-acetyl-D-glucosamine 2-epimerase (Hydrolysis) | Water + UDP-N-acetyl-alpha-D-glucosamine(2-) ⇌ N-acetyl-D-mannosamine + proton + UDP | cytosol | 5.1.3.14 | g.1374.peg.1744 [g562] or g.1374.peg.1452 [g563] | -
beta-1,4-N-acetylmannosaminyltransferase | UDP-N-acetyl-D-mannosamine + Undecaprenyl diphospho N-acetyl-glucosamine ⇌ N-Acetyl-beta-D-mannosaminyl-1,4-N-acetyl-D- glucosaminyldiphosphoundecaprenol + proton + UDP | cytosol | 2.4.1.187 | Unknown [g11] | -
UDP-N-acetylglucosamine 1-carboxyvinyltransferase (EC 2.5.1.7) | Phosphoenolpyruvate + UDP-N-acetyl-alpha-D-glucosamine(2-) ⇌ hydrogenphosphate + UDP-N-acetyl-3-O-(1-carboxyvinyl)-D-glucosamine | cytosol | 2.5.1.7 | g.1374.peg.1611 [g565] or g.1374.peg.514 [g566] | -

Genes: g.1374.peg.17, Unknown, g.1374.peg.1744, g.1374.peg.1452, g.1374.peg.1611, g.1374.peg.514